One subsystem of Path2Models BMID000000140353, a genome-scale metabolic model of Lactobacillus casei (strain BL23): 32 reactions and 81 genes.
The model assigns no subsystems; reactions are grouped by the KEGG pathway of their KEGG reaction, so a group may be only a fragment of its pathway. Arrows are two-way because the pipeline did not curate directions.

1. UDP-glucose 4-epimerase, EC 5.1.3.2
   UDP-D-glucose(2-) ⇌ UDP-alpha-D-galactose  (intracellular)
   Genes: LCABL_07310 or LCABL_21850 or MetaCyc_GCHL_715_MONOMER or MetaCyc_GCHL_2156_MONOMER

2. UDP-glucose:alpha-D-galactose-1-phosphate uridylyltransferase, EC 2.7.7.12
   alpha-D-galactose 1-phosphate(2-) + UDP-D-glucose(2-) ⇌ alpha-D-glucose 1-phosphate(2-) + UDP-alpha-D-galactose  (intracellular)
   Genes: LCABL_07320 or MetaCyc_GCHL_716_MONOMER

3. alpha-D-Glucose 1-phosphate 1,6-phosphomutase, EC 5.4.2.10, 5.4.2.2, 5.4.2.5, 5.4.2.6, 5.4.2.8
   alpha-D-glucose 6-phosphate(2-) ⇌ alpha-D-glucose 1-phosphate(2-)  (intracellular)
   Genes: LCABL_10630 or MetaCyc_GCHL_1043_MONOMER

4. UTP:alpha-D-glucose-1-phosphate uridylyltransferase, EC 2.7.7.9
   H(+) + diphosphate(3-) + UDP-D-glucose(2-) ⇌ H(+) + UTP (3-) + alpha-D-glucose 1-phosphate(2-)  (intracellular)
   Genes: LCABL_12560 or MetaCyc_GCHL_1236_MONOMER

5. ATP:alpha-D-glucose-1-phosphate adenylyltransferase, EC 2.7.7.27
   H(+) + ATP + alpha-D-glucose 1-phosphate(2-) ⇌ diphosphate(3-) + ADP-D-glucose  (intracellular)
   Genes: LCABL_22040 or LCABL_22050 or MetaCyc_GCHL_2175_MONOMER or MetaCyc_GCHL_2176_MONOMER

6. UTP:N-acetyl-alpha-D-glucosamine-1-phosphate uridylyltransferase, EC 2.7.7.23
   H(+) + diphosphate(3-) + UDP-N-acetyl-alpha-D-glucosamine(2-) ⇌ H(+) + UTP (3-) + N-acetyl-alpha-D-glucosamine 1-phosphate(2-)  (intracellular)
   Genes: LCABL_27510 or MetaCyc_GCHL_2716_MONOMER

7. Acetyl-CoA:D-glucosamine-1-phosphate N-acetyltransferase, EC 2.3.1.157
   H(+) + CoA + N-acetyl-alpha-D-glucosamine 1-phosphate(2-) ⇌ acetyl-CoA(4-) + alpha-D-glucosamine 1-phosphate(1-)  (intracellular)
   Genes: LCABL_27510 or MetaCyc_GCHL_2716_MONOMER

8. acetyl-CoA:D-glucosamine-6-phosphate N-acetyltransferase, EC 2.3.1.4
   H(+) + CoA + N-acetyl-D-glucosamine 6-phosphate ⇌ acetyl-CoA(4-) + 2-ammonio-2-deoxy-D-glucopyranose 6-phosphate(1-)  (intracellular)
   Genes: LCABL_02900 or LCABL_20280

9. L-glutamine:D-fructose-6-phosphate isomerase (deaminating), EC 2.6.1.16
   L-glutamine zwitterion + beta-D-fructofuranose 6-phosphate(2-) ⇌ 2-ammonio-2-deoxy-D-glucopyranose 6-phosphate(1-) + L-glutamate  (intracellular)
   Genes: LCABL_11830 or LCABL_27750 or LCABL_31070 or MetaCyc_GCHL_1163_MONOMER

10. D-glucosamine-6-phosphate aminohydrolase (ketol isomerizing), EC 3.5.99.6
   H2O + 2-ammonio-2-deoxy-D-glucopyranose 6-phosphate(1-) ⇌ NH4(+) + beta-D-fructofuranose 6-phosphate(2-)  (intracellular)
   Genes: LCABL_31070 or LCABL_27750 or LCABL_11830 or MetaCyc_GCHL_3070_MONOMER

11. alpha-D-Glucose 6-phosphate ketol-isomerase, EC 5.3.1.9
   beta-D-fructofuranose 6-phosphate(2-) ⇌ alpha-D-glucose 6-phosphate(2-)  (intracellular)
   Genes: LCABL_12870 or MetaCyc_GCHL_1267_MONOMER

12. Protein-N(pai)-phosphohistidine:sugar N(pai)-phosphotransferase, EC 2.7.1.69
   2 H(+) + alpha-D-glucose 6-phosphate(2-) + Protein histidine ⇌ D-glucopyranose + Protein N(pi)-phospho-L-histidine  (intracellular)
   Genes: LCABL_28740 or LCABL_28880

13. Protein-N(pai)-phosphohistidine:sugar N(pai)-phosphotransferase, EC 2.7.1.69
   2 H(+) + D-mannopyranose 6-phosphate(2-) + Protein histidine ⇌ D-mannopyranose + Protein N(pi)-phospho-L-histidine  (intracellular)
   Genes: LCABL_02920 or LCABL_02930 or LCABL_02940 or LCABL_02950 or LCABL_03850 or LCABL_03870 or LCABL_03880 or LCABL_04130 or LCABL_04140 or LCABL_04150 or LCABL_04420 or LCABL_04430 or LCABL_04730 or LCABL_04740 or LCABL_04750 or LCABL_04770 or LCABL_06310 or LCABL_06320 or LCABL_28280 or LCABL_28290 or LCABL_28300 or LCABL_29210 or LCABL_29220 or LCABL_29230 or LCABL_29240 or LCABL_29380 or LCABL_29390 or LCABL_29400 or LCABL_29410 or LCABL_29750 or LCABL_29760 or LCABL_29770 or LCABL_30320 or LCABL_30330 or LCABL_30340

14. Protein-N(pai)-phosphohistidine:sugar N(pai)-phosphotransferase, EC 2.7.1.69
   2 H(+) + N-acetyl-beta-muramate 6-phosphate + Protein histidine ⇌ N-acetylmuramate + Protein N(pi)-phospho-L-histidine  (intracellular)
   Genes: LCABL_28880

15. ATP:D-mannose 6-phosphotransferase, EC 2.7.1.1, 2.7.1.7
   H(+) + D-mannopyranose 6-phosphate(2-) + ADP ⇌ D-mannopyranose + ATP  (intracellular)
   Genes: LCABL_02920 or LCABL_02930 or LCABL_02940 or LCABL_02950 or LCABL_03850 or LCABL_03870 or LCABL_03880 or LCABL_04130 or LCABL_04140 or LCABL_04150 or LCABL_04420 or LCABL_04430 or LCABL_04730 or LCABL_04740 or LCABL_04750 or LCABL_04770 or LCABL_06310 or LCABL_06320 or LCABL_28280 or LCABL_28290 or LCABL_28300 or LCABL_29210 or LCABL_29220 or LCABL_29230 or LCABL_29240 or LCABL_29380 or LCABL_29390 or LCABL_29400 or LCABL_29410 or LCABL_29750 or LCABL_29760 or LCABL_29770 or LCABL_30320 or LCABL_30330 or LCABL_30340

16. ATP:alpha-D-glucose 6-phosphotransferase, EC 2.7.1.1, 2.7.1.2
   H(+) + alpha-D-glucose 6-phosphate(2-) + ADP ⇌ ATP + alpha-D-glucose  (intracellular)
   Genes: LCABL_18750

17. Polyphosphate:D-glucose 6-phosphotransferase, EC 2.7.1.63
   an oligophosphate + alpha-D-glucose ⇌ an oligophosphate + alpha-D-glucose 6-phosphate(2-)  (intracellular)
   Genes: LCABL_18750

18. D-mannose-6-phosphate aldose-ketose-isomerase, EC 5.3.1.8
   beta-D-fructofuranose 6-phosphate(2-) ⇌ D-mannopyranose 6-phosphate(2-)  (intracellular)
   Genes: LCABL_02870 or LCABL_06290 or MetaCyc_GCHL_279_MONOMER or MetaCyc_GCHL_614_MONOMER

19. D-mannose 6-phosphate 1,6-phosphomutase, EC 5.4.2.8
   alpha-D-mannose 1-phosphate(2-) ⇌ D-mannopyranose 6-phosphate(2-)  (intracellular)
   Genes: MetaCyc_GCHL_1162_MONOMER

20. ATP:D-fructose 6-phosphotransferase, EC 2.7.1.1, 2.7.1.4
   H(+) + ADP + beta-D-fructofuranose 6-phosphate(2-) ⇌ beta-D-fructofuranose + ATP  (intracellular)

21. N-Acetyl-D-glucosamine-6-phosphate amidohydrolase, EC 3.5.1.25
   H2O + N-acetyl-D-glucosamine 6-phosphate ⇌ acetate + 2-ammonio-2-deoxy-D-glucopyranose 6-phosphate(1-)  (intracellular)
   Genes: LCABL_02900 or LCABL_20280 or MetaCyc_GCHL_282_MONOMER or MetaCyc_GCHL_2003_MONOMER

22. Chitin amidohydrolase, EC 3.5.1.41
   H2O + chitin ⇌ acetate + chitosan  (intracellular)
   Genes: MetaCyc_GCHL_2145_MONOMER

23. D-Glucosamine 1-phosphate 1,6-phosphomutase, EC 5.4.2.10, 5.4.2.2
   alpha-D-glucosamine 1-phosphate(1-) ⇌ 2-ammonio-2-deoxy-D-glucopyranose 6-phosphate(1-)  (intracellular)
   Genes: LCABL_11820 or MetaCyc_GCHL_1162_MONOMER

24. UTP:alpha-D-galactose-1-phosphate uridylyltransferase, EC 2.7.7.10
   H(+) + diphosphate(3-) + UDP-alpha-D-galactose ⇌ H(+) + UTP (3-) + alpha-D-galactose 1-phosphate(2-)  (intracellular)
   Genes: LCABL_07320

25. ATP:D-galactose 1-phosphotransferase, EC 2.7.1.6
   H(+) + alpha-D-galactose 1-phosphate(2-) + ADP ⇌ ATP + D-galactopyranose  (intracellular)
   Genes: LCABL_07300

26. GTP:alpha-D-mannose-1-phosphate guanylyltransferase, EC 2.7.7.13
   H(+) + GTP + alpha-D-mannose 1-phosphate(2-) ⇌ diphosphate(3-) + GDP-alpha-D-mannose  (intracellular)
   Genes: MetaCyc_GCHL_2176_MONOMER

27. Phosphoenolpyruvate:UDP-N-acetyl-D-glucosamine 1-carboxyvinyl-transferase, EC 2.5.1.7
   UDP-N-acetyl-alpha-D-glucosamine(2-) + phosphoenolpyruvate ⇌ UDP-N-acetyl-3-O-(1-carboxylatovinyl)-alpha-D-glucosamine + phosphate  (intracellular)
   Genes: LCABL_27370 or MetaCyc_GCHL_2702_MONOMER

28. UDP-N-acetylmuramate:NADP+ oxidoreductase, EC 1.1.1.158
   H(+) + NADH(2-) + UDP-N-acetyl-3-O-(1-carboxylatovinyl)-alpha-D-glucosamine ⇌ UDP-N-acetyl-alpha-D-muramate + NAD(+)  (intracellular)
   Genes: LCABL_11680

29. UDP-N-acetylmuramate:NADP+ oxidoreductase, EC 1.1.1.158
   H(+) + UDP-N-acetyl-3-O-(1-carboxylatovinyl)-alpha-D-glucosamine + NADPH ⇌ NADP(+) + UDP-N-acetyl-alpha-D-muramate  (intracellular)
   Genes: LCABL_11680 or MetaCyc_GCHL_1148_MONOMER

30. N-acetylmuramate 6-phosphate hydro-lyase (N-acetyl-D-glucosamine 6-phosphate forming), EC 4.2.1.126
   (R)-lactate + N-acetyl-D-glucosamine 6-phosphate ⇌ N-acetyl-beta-muramate 6-phosphate + H2O  (intracellular)
   Genes: LCABL_29730 or MetaCyc_GCHL_2937_MONOMER

31. chitobiose N-acetylglucosaminohydrolase, EC 3.2.1.52
   N,N'-diacetylchitobiose + H2O ⇌ 2 N-acetyl-D-glucosamine  (intracellular)
   Genes: LCABL_02860 or MetaCyc_GCHL_278_MONOMER

32. UDP-N-acetyl-D-glucosamine 2-epimerase, EC 5.1.3.14
   UDP-N-acetyl-alpha-D-glucosamine(2-) ⇌ UDP-N-acetyl-alpha-D-mannosamine  (intracellular)

Subsystem: Amino sugar and nucleotide sugar metabolism